Metabolic pathways - Nocardia arthritidis (part 4 of 10)
KEGG pathway nah01100
Organism: Nocardia arthritidis (Prokaryotes > Bacteria > Actinomycetota > Nocardia)
The steps and any description are KEGG's general ones. This genome's genes are matched to them by orthology.
Only part of this genome's gene assignments is listed here.

[Galactofuranan biosynthesis, decaprenyl phosphate + UDP-GlcNAc (+ dTDP-Rha/UDP-Galf) => GL-5 (module M00888, complete in this genome)]
2. GlcNAc-pyrophosphoryldecaprenol + dTDP-L-rhamnose <=> Rhamnosyl-N-acetyl-glucosaminyl-decaprenyl diphosphate. dTDP-L-rhamnose + GlcNAc-pyrophosphoryldecaprenol <=> dTDP + Rhamnosyl-N-acetyl-glucosaminyl-decaprenyl diphosphate (R12077, EC 2.4.1.289). Catalysed by N-acetylglucosaminyl-diphospho-decaprenol L-rhamnosyltransferase: F5544_24180, F5544_37185.
3. Rhamnosyl-N-acetyl-glucosaminyl-decaprenyl diphosphate + UDP-alpha-D-galactofuranose <=> Glycolipid 3. UDP-alpha-D-galactofuranose + Rhamnosyl-N-acetyl-glucosaminyl-decaprenyl diphosphate <=> UDP + Glycolipid 3 (R12078, EC 2.4.1.287). Catalysed by rhamnopyranosyl-N-acetylglucosaminyl-diphospho-decaprenol beta-1,3/1,4-galactofuranosyltransferase: F5544_01045.
4. Glycolipid 3 <=> Glycolipid 4. UDP-alpha-D-galactofuranose + Glycolipid 3 <=> UDP + Glycolipid 4 (R12079, EC 2.4.1.287). Catalysed by rhamnopyranosyl-N-acetylglucosaminyl-diphospho-decaprenol beta-1,3/1,4-galactofuranosyltransferase: F5544_01045.
5. Glycolipid 4 <=> Glycolipid 5. UDP-alpha-D-galactofuranose + Glycolipid 4 <=> UDP + Glycolipid 5 (R12080, EC 2.4.1.288). Catalysed by galactofuranosylgalactofuranosylrhamnosyl-N-acetylglucosaminyl-diphospho-decaprenol beta-1,5/1,6-galactofuranosyltransferase: F5544_00790, F5544_01015.

[GABA (gamma-Aminobutyrate) shunt (module M00027, complete in this genome)]
1. L-Glutamate <=> 4-Aminobutanoate. L-Glutamate <=> 4-Aminobutanoate + CO2 (R00261, EC 4.1.1.15). Catalysed by glutamate decarboxylase: F5544_03065, F5544_31235.
2. 4-Aminobutanoate <=> Succinate semialdehyde. 4-Aminobutanoate + 2-Oxoglutarate <=> Succinate semialdehyde + L-Glutamate (R01648, EC 2.6.1.19). Catalysed by 4-aminobutyrate aminotransferase / (S)-3-amino-2-methylpropionate transaminase / 5-aminovalerate transaminase: gabT (F5544_17700).
3. Succinate semialdehyde <=> Succinate. Succinate semialdehyde + NAD+ + H2O <=> Succinate + NADH + H+ (R00713, EC 1.2.1.16, 1.2.1.24). Catalysed by succinate-semialdehyde dehydrogenase / glutarate-semialdehyde dehydrogenase: F5544_04785, F5544_17705, F5544_27045, F5544_40235; succinate-semialdehyde dehydrogenase: F5544_26980. Alternatively: Succinate semialdehyde + NADP+ + H2O <=> Succinate + NADPH + H+ (R00714, EC 1.2.1.16, 1.2.1.79). Catalysed by succinate-semialdehyde dehydrogenase / glutarate-semialdehyde dehydrogenase: F5544_04785, F5544_17705, F5544_27045, F5544_40235; succinate-semialdehyde dehydrogenase: F5544_26980.

[Methionine degradation (module M00035, complete in this genome)]
1. L-Methionine <=> S-Adenosyl-L-methionine. Orthophosphate + Diphosphate + S-Adenosyl-L-methionine <=> ATP + L-Methionine + H2O (R00177, EC 2.5.1.6). Catalysed by S-adenosylmethionine synthetase: F5544_27870.
2. S-Adenosyl-L-methionine <=> S-Adenosyl-L-homocysteine. S-Adenosyl-L-methionine + DNA cytosine <=> S-Adenosyl-L-homocysteine + 5-Methylcytosine in DNA (R04858, EC 2.1.1.37). Catalysed by DNA (cytosine-5)-methyltransferase 1: dcm (F5544_01165), F5544_06875, F5544_09935, F5544_13635, dcm (F5544_34445), dcm (F5544_34450).
3. S-Adenosyl-L-homocysteine <=> L-Homocysteine. S-Adenosyl-L-homocysteine + H2O <=> Adenosine + L-Homocysteine (R00192, EC 3.13.2.1). Catalysed by adenosylhomocysteinase: F5544_37035.
4. L-Serine + L-Homocysteine <=> L-Cystathionine. L-Serine + L-Homocysteine <=> L-Cystathionine + H2O (R01290, EC 4.2.1.22). Catalysed by cystathionine beta-synthase: F5544_38915, F5544_39365.

[Adenine ribonucleotide biosynthesis, IMP => ADP,ATP (module M00049, complete in this genome)]
1. IMP <=> N6-(1,2-Dicarboxyethyl)-AMP. GTP + IMP + L-Aspartate <=> GDP + Orthophosphate + N6-(1,2-Dicarboxyethyl)-AMP (R01135, EC 6.3.4.4). Catalysed by adenylosuccinate synthase: F5544_28290, F5544_42640.
2. N6-(1,2-Dicarboxyethyl)-AMP <=> AMP. N6-(1,2-Dicarboxyethyl)-AMP <=> Fumarate + AMP (R01083, EC 4.3.2.2). Catalysed by adenylosuccinate lyase: F5544_03020.
3. AMP <=> ADP. ATP + AMP <=> 2 ADP (R00127, EC 2.7.4.3). Catalysed by adenylate kinase: F5544_05185, F5544_45380.
4. ADP <=> ATP. ATP + NDP <=> ADP + Nucleoside triphosphate (R00331, EC 2.7.4.6). Catalysed by nucleoside-diphosphate kinase: F5544_11600.

[UDP-Glc biosynthesis, Glc => UDP-Glc (module M00549, complete in this genome)]
1. alpha-D-Glucose <=> alpha-D-Glucose 6-phosphate. Reaction R01786 (F5544_14995, F5544_41455, F5544_41800), as in step 1 of module M00001. Alternatively: Reaction R02189 (F5544_29445), as in step 1 of module M00001.
2. alpha-D-Glucose 6-phosphate <=> D-Glucose 1-phosphate. D-Glucose 1-phosphate <=> alpha-D-Glucose 6-phosphate (R00959, EC 5.4.2.2). Catalysed by phosphoglucomutase: F5544_35785.
3. D-Glucose 1-phosphate <=> UDP-glucose. UTP + D-Glucose 1-phosphate <=> Diphosphate + UDP-glucose (R00289, EC 2.7.7.9). Catalysed by UTP--glucose-1-phosphate uridylyltransferase: F5544_15380, F5544_31265, F5544_40010.

[Betaine biosynthesis, choline => betaine (module M00555, complete in this genome)]
1. Choline <=> Betaine aldehyde. Choline + Oxygen <=> Betaine aldehyde + Hydrogen peroxide (R01022, EC 1.1.3.17). Catalysed by choline oxidase: F5544_24845.
2. Betaine aldehyde <=> Betaine. Betaine aldehyde + NAD+ + H2O <=> Betaine + NADH + 2 H+ (R02565, EC 1.2.1.8). Catalysed by betaine-aldehyde dehydrogenase: F5544_17690, F5544_24855. Alternatively: Betaine aldehyde + NADP+ + H2O <=> Betaine + NADPH + 2 H+ (R02566, EC 1.2.1.8). Catalysed by betaine-aldehyde dehydrogenase: F5544_17690, F5544_24855. Alternatively: Betaine aldehyde + Oxygen + H2O <=> Betaine + Hydrogen peroxide (R08211, EC 1.1.3.17). Catalysed by choline oxidase: F5544_24845.

[Glycine cleavage system (module M00621, complete in this genome)]
1. Glycine + Lipoylprotein <=> [Protein]-S8-aminomethyldihydrolipoyllysine + CO2 (R03425, EC 1.4.4.2). Catalysed by glycine cleavage system P protein (glycine dehydrogenase): gcvP (F5544_20560).
2. [Protein]-S8-aminomethyldihydrolipoyllysine + Tetrahydrofolate <=> Dihydrolipoylprotein + 5,10-Methylenetetrahydrofolate + Ammonia (R04125, EC 2.1.2.10). Catalysed by glycine cleavage system T protein (aminomethyltransferase): gcvT (F5544_14880).
3. Dihydrolipoylprotein <=> Lipoylprotein. Dihydrolipoylprotein + NAD+ <=> Lipoylprotein + NADH + H+ (R03815, EC 1.8.1.4). Catalysed by dihydrolipoyl dehydrogenase: lpdA.
4. From the substrate of step 2: Glycine + Tetrahydrofolate <=> Ammonia + 5,10-Methylenetetrahydrofolate. Glycine + Tetrahydrofolate + NAD+ <=> 5,10-Methylenetetrahydrofolate + Ammonia + CO2 + NADH + H+ (R01221, EC 1.4.1.27). Catalysed by glycine cleavage system P protein (glycine dehydrogenase): gcvP; dihydrolipoyl dehydrogenase: lpdA; glycine cleavage system T protein (aminomethyltransferase): gcvT; glycine cleavage system H protein: gcvH (F5544_20525).

[Leucine biosynthesis, 2-oxoisovalerate => 2-oxoisocaproate (module M00432, complete in this genome)]
1. 3-Methyl-2-oxobutanoic acid + Acetyl-CoA <=> alpha-Isopropylmalate. alpha-Isopropylmalate + CoA <=> Acetyl-CoA + 3-Methyl-2-oxobutanoic acid + H2O (R01213, EC 2.3.3.13). Catalysed by 2-isopropylmalate synthase: leuA (F5544_01685), F5544_20150.
2. alpha-Isopropylmalate => (2R,3S)-3-Isopropylmalate. alpha-Isopropylmalate <=> 2-Isopropylmaleate + H2O (R03968, EC 4.2.1.33). Catalysed by 3-isopropylmalate/(R)-2-methylmalate dehydratase large subunit: leuC (F5544_34260); 3-isopropylmalate/(R)-2-methylmalate dehydratase small subunit: leuD (F5544_34255). Then: (2R,3S)-3-Isopropylmalate <=> 2-Isopropylmaleate + H2O (R04001, EC 4.2.1.33). Catalysed by 3-isopropylmalate/(R)-2-methylmalate dehydratase large subunit: leuC; 3-isopropylmalate/(R)-2-methylmalate dehydratase small subunit: leuD.
3. (2R,3S)-3-Isopropylmalate <=> 4-Methyl-2-oxopentanoate. (2R,3S)-3-Isopropylmalate + NAD+ <=> (2S)-2-Isopropyl-3-oxosuccinate + NADH + H+ (R04426, EC 1.1.1.85). Catalysed by 3-isopropylmalate dehydrogenase: F5544_16085, F5544_34315. Then: 4-Methyl-2-oxopentanoate + CO2 <=> (2S)-2-Isopropyl-3-oxosuccinate (R01652). Non-enzymatic.

[dTDP-L-Rha biosynthesis, Glc-1P => dTDP-L-Rha (module M00793, complete in this genome)]
1. D-Glucose 1-phosphate <=> dTDP-glucose. dTTP + D-Glucose 1-phosphate <=> Diphosphate + dTDP-glucose (R02328, EC 2.7.7.24). Catalysed by glucose-1-phosphate thymidylyltransferase: rfbA (F5544_00975).
2. dTDP-glucose <=> dTDP-4-oxo-6-deoxy-D-glucose. dTDP-glucose <=> dTDP-4-oxo-6-deoxy-D-glucose + H2O (R06513, EC 4.2.1.46). Catalysed by dTDP-glucose 4,6-dehydratase: rfbB (F5544_00995).
3. dTDP-4-oxo-6-deoxy-D-glucose <=> dTDP-4-dehydro-beta-L-rhamnose (R06514, EC 5.1.3.13). Catalysed by dTDP-4-dehydrorhamnose 3,5-epimerase: F5544_00970, rfbC (F5544_01075).
4. dTDP-4-dehydro-beta-L-rhamnose <=> dTDP-L-rhamnose. dTDP-L-rhamnose + NADP+ <=> dTDP-4-dehydro-beta-L-rhamnose + NADPH + H+ (R02777, EC 1.1.1.133). Catalysed by dTDP-4-dehydrorhamnose reductase: rfbD (F5544_37180).

[Glycogen biosynthesis, glucose-1P => glycogen/starch (module M00854, complete in this genome)]
1. D-Glucose 1-phosphate <=> UDP-glucose. Reaction R00289 (F5544_15380, F5544_31265, F5544_40010), as in step 3 of module M00549.
2. UDP-glucose <=> Amylose. UDP-glucose + Amylose <=> UDP + Amylose (R00292, EC 2.4.1.11). Catalysed by glycogen synthase: F5544_31975, F5544_34795.
3. From the substrate of step 1: D-Glucose 1-phosphate <=> ADP-glucose. ATP + D-Glucose 1-phosphate <=> Diphosphate + ADP-glucose (R00948, EC 2.7.7.27). Catalysed by glucose-1-phosphate adenylyltransferase: glgC (F5544_37675).
4. ADP-glucose <=> Amylose. Reaction R02421.
5. Amylose <=> Starch (R02110, EC 2.4.1.18). Catalysed by 1,4-alpha-glucan branching enzyme: glgB (F5544_07640); 1,4-alpha-glucan branching enzyme: F5544_34790.

[Lipoic acid biosynthesis, plants and bacteria, octanoyl-ACP => dihydrolipoyl-E2/H (module M00881, complete in this genome)]
1. Octanoyl-[acp] <=> [Lipoyl-carrier protein E2]-N6-octanoyl-L-lysine. Octanoyl-[acp] + Lipoyl-carrier protein E2 <=> [Lipoyl-carrier protein E2]-N6-octanoyl-L-lysine + Acyl-carrier protein (R12427, EC 2.3.1.181). Catalysed by lipoyl(octanoyl) transferase: lipB (F5544_14845), lipB (F5544_33120).
2. [Lipoyl-carrier protein E2]-N6-octanoyl-L-lysine <=> Enzyme N6-(dihydrolipoyl)lysine. [Lipoyl-carrier protein E2]-N6-octanoyl-L-lysine + [Fe-S] cluster scaffold protein carrying a [4Fe-4S]2+ cluster + 2 S-Adenosyl-L-methionine + 2 Reduced [2Fe-2S] ferredoxin + 8 H+ <=> Enzyme N6-(dihydrolipoyl)lysine + [Fe-S] cluster scaffold protein + 2 Hydrogen sulfide + 4 Fe2+ + 2 L-Methionine + 2 5'-Deoxyadenosine + 2 Oxidized [2Fe-2S] ferredoxin (R12423, EC 2.8.1.8). Catalysed by lipoyl synthase: lipA (F5544_14840).
3. From the substrate of step 1: Octanoyl-[acp] <=> [Glycine cleavage system H]-N6-octanoyl-L-lysine. Octanoyl-[acp] + Glycine cleavage system H <=> [Glycine cleavage system H]-N6-octanoyl-L-lysine + Acyl-carrier protein (R12428, EC 2.3.1.181). Catalysed by lipoyl(octanoyl) transferase: lipB.
4. [Glycine cleavage system H]-N6-octanoyl-L-lysine <=> Dihydrolipoylprotein. [Glycine cleavage system H]-N6-octanoyl-L-lysine + [Fe-S] cluster scaffold protein carrying a [4Fe-4S]2+ cluster + 2 S-Adenosyl-L-methionine + 2 Reduced [2Fe-2S] ferredoxin + 8 H+ <=> Dihydrolipoylprotein + [Fe-S] cluster scaffold protein + 2 Hydrogen sulfide + 4 Fe2+ + 2 L-Methionine + 2 5'-Deoxyadenosine + 2 Oxidized [2Fe-2S] ferredoxin (R12424, EC 2.8.1.8). Catalysed by lipoyl synthase: lipA.

[Serine biosynthesis, glycerate-3P => serine (module M00020, complete in this genome)]
1. 3-Phospho-D-glycerate <=> 3-Phosphonooxypyruvate. 3-Phospho-D-glycerate + NAD+ <=> 3-Phosphonooxypyruvate + NADH + H+ (R01513, EC 1.1.1.95). Catalysed by D-3-phosphoglycerate dehydrogenase / 2-oxoglutarate reductase: F5544_34320.
2. 3-Phosphonooxypyruvate <=> O-Phospho-L-serine. O-Phospho-L-serine + 2-Oxoglutarate <=> 3-Phosphonooxypyruvate + L-Glutamate (R04173, EC 2.6.1.52). Catalysed by phosphoserine aminotransferase: F5544_03620.
3. O-Phospho-L-serine <=> L-Serine. O-Phospho-L-serine + H2O <=> L-Serine + Orthophosphate (R00582, EC 3.1.3.3). Catalysed by phosphoserine phosphatase: F5544_04070, serB (F5544_34860).

[C10-C20 isoprenoid biosynthesis, bacteria (module M00364, complete in this genome)]
1. Dimethylallyl diphosphate + Isopentenyl diphosphate <=> Geranyl diphosphate. Dimethylallyl diphosphate + Isopentenyl diphosphate <=> Diphosphate + Geranyl diphosphate (R01658, EC 2.5.1.1). Catalysed by geranylgeranyl diphosphate synthase, type I: F5544_04370, F5544_15125, F5544_16730, F5544_16740.
2. Geranyl diphosphate + Isopentenyl diphosphate <=> trans,trans-Farnesyl diphosphate. Geranyl diphosphate + Isopentenyl diphosphate <=> Diphosphate + trans,trans-Farnesyl diphosphate (R02003, EC 2.5.1.10). Catalysed by geranylgeranyl diphosphate synthase, type I: F5544_04370, F5544_15125, F5544_16730, F5544_16740.
3. trans,trans-Farnesyl diphosphate + Isopentenyl diphosphate <=> Geranylgeranyl diphosphate. trans,trans-Farnesyl diphosphate + Isopentenyl diphosphate <=> Diphosphate + Geranylgeranyl diphosphate (R02061, EC 2.5.1.29). Catalysed by geranylgeranyl diphosphate synthase, type I: F5544_04370, F5544_15125, F5544_16730, F5544_16740.

[Polyamine biosynthesis, arginine => ornithine => putrescine (module M00134, complete in this genome)]
1. L-Arginine <=> L-Ornithine. L-Arginine + H2O <=> L-Ornithine + Urea (R00551, EC 3.5.3.1). Catalysed by arginase: F5544_22585. Alternatively: Reaction R13308 (F5544_26290), as in step 6 of module M00978.
2. L-Ornithine <=> Putrescine. L-Ornithine <=> Putrescine + CO2 (R00670, EC 4.1.1.17). Catalysed by ornithine decarboxylase: F5544_29710, F5544_30620.

[Proline biosynthesis, glutamate => proline (module M00015, complete in this genome)]
1. L-Glutamate <=> L-Glutamyl 5-phosphate. ATP + L-Glutamate <=> ADP + L-Glutamyl 5-phosphate (R00239, EC 2.7.2.11). Catalysed by glutamate 5-kinase: F5544_11630.
2. L-Glutamyl 5-phosphate <=> L-Glutamate 5-semialdehyde. L-Glutamate 5-semialdehyde + Orthophosphate + NADP+ <=> L-Glutamyl 5-phosphate + NADPH + H+ (R03313, EC 1.2.1.41). Catalysed by glutamate-5-semialdehyde dehydrogenase: F5544_11795.
3. L-Glutamate 5-semialdehyde <=> (S)-1-Pyrroline-5-carboxylate. L-Glutamate 5-semialdehyde <=> (S)-1-Pyrroline-5-carboxylate + H2O (R03314). Non-enzymatic.
4. (S)-1-Pyrroline-5-carboxylate <=> L-Proline. L-Proline + NADP+ <=> (S)-1-Pyrroline-5-carboxylate + NADPH + H+ (R01251, EC 1.5.1.2). Catalysed by pyrroline-5-carboxylate reductase: F5544_41365.

[Acylglycerol degradation (module M00098, complete in this genome)]
1. Triacylglycerol <=> 1,2-Diacyl-sn-glycerol. Triacylglycerol + H2O <=> 1,2-Diacyl-sn-glycerol + Fatty acid (R02250, EC 3.1.1.3). Catalysed by triacylglycerol lipase: F5544_02340, F5544_04815, F5544_08770, F5544_08960, F5544_12985, F5544_17470, F5544_30700, F5544_31315, F5544_31815, F5544_32110.
2. 1,2-Diacyl-sn-glycerol <=> 1-Acylglycerol. 1,2-Diacyl-sn-glycerol + H2O <=> 1-Acylglycerol + Fatty acid (R02687, EC 3.1.1.3). Catalysed by triacylglycerol lipase: F5544_02340, F5544_04815, F5544_08770, F5544_08960, F5544_12985, F5544_17470, F5544_30700, F5544_31315, F5544_31815, F5544_32110.
3. 1-Acylglycerol <=> Glycerol. 1-Acylglycerol + H2O <=> Glycerol + Fatty acid (R01351, EC 3.1.1.23). Catalysed by acylglycerol lipase: F5544_14735.

[Propanoyl-CoA metabolism, propanoyl-CoA => succinyl-CoA (module M00741, complete in this genome)]
1. Propanoyl-CoA <=> (S)-Methylmalonyl-CoA. ATP + Propanoyl-CoA + HCO3- <=> ADP + Orthophosphate + (S)-Methylmalonyl-CoA (R01859, EC 6.4.1.3). Catalysed by acetyl-CoA/propionyl-CoA/long-chain acyl-CoA carboxylase, biotin carboxylase, biotin carboxyl carrier protein: F5544_06770, F5544_38650; acetyl-CoA/propionyl-CoA carboxylase carboxyl transferase subunit: F5544_14425; propionyl-CoA/long-chain acyl-CoA carboxylase carboxyl transferase subunit: F5544_06795; acyl-CoA carboxylase epsilon subunit: F5544_06790.
2. (S)-Methylmalonyl-CoA <=> (R)-Methylmalonyl-CoA. (R)-Methylmalonyl-CoA <=> (S)-Methylmalonyl-CoA (R02765, EC 5.1.99.1). Catalysed by methylmalonyl-CoA/ethylmalonyl-CoA epimerase: mce (F5544_07620).
3. (R)-Methylmalonyl-CoA <=> Succinyl-CoA (R00833, EC 5.4.99.2). Catalysed by methylmalonyl-CoA mutase: F5544_20885, scpA (F5544_20890).

[Pyruvate oxidation, pyruvate => acetyl-CoA (module M00307, complete in this genome)]
1. Pyruvate + Thiamin diphosphate => 2-(alpha-Hydroxyethyl)thiamine diphosphate. Pyruvate + Thiamin diphosphate <=> 2-(alpha-Hydroxyethyl)thiamine diphosphate + CO2 (R00014, EC 1.2.4.1, 2.2.1.6). Catalysed by pyruvate dehydrogenase E1 component subunit alpha: pdhA (F5544_18905); pyruvate dehydrogenase E1 component subunit beta: F5544_18900; pyruvate dehydrogenase E1 component: aceE (F5544_14400), F5544_18325; acetolactate synthase I/II/III large subunit: F5544_09815, F5544_32060, F5544_34535, F5544_44430; acetolactate synthase I/III small subunit: ilvN.
2. 2-(alpha-Hydroxyethyl)thiamine diphosphate + Enzyme N6-(lipoyl)lysine <=> [Dihydrolipoyllysine-residue acetyltransferase] S-acetyldihydrolipoyllysine + Thiamin diphosphate (R03270, EC 1.2.4.1). Catalysed by pyruvate dehydrogenase E1 component subunit alpha: pdhA; pyruvate dehydrogenase E1 component subunit beta: F5544_18900; pyruvate dehydrogenase E1 component: aceE, F5544_18325.
3. [Dihydrolipoyllysine-residue acetyltransferase] S-acetyldihydrolipoyllysine => Acetyl-CoA + Enzyme N6-(dihydrolipoyl)lysine. Acetyl-CoA + Enzyme N6-(dihydrolipoyl)lysine <=> CoA + [Dihydrolipoyllysine-residue acetyltransferase] S-acetyldihydrolipoyllysine (R02569, EC 2.3.1.12). Catalysed by pyruvate dehydrogenase E2 component (dihydrolipoyllysine-residue acetyltransferase): sucB (F5544_14860), F5544_18895.
  Alternative to steps 1-3: Pyruvate <=> Acetyl-CoA. Pyruvate + CoA + NAD+ <=> Acetyl-CoA + CO2 + NADH + H+ (R00209, EC 1.2.1.104). Catalysed by pyruvate dehydrogenase E1 component subunit alpha: pdhA; pyruvate dehydrogenase E1 component subunit beta: F5544_18900; pyruvate dehydrogenase E1 component: aceE, F5544_18325; dihydrolipoyl dehydrogenase: lpdA; pyruvate dehydrogenase E2 component (dihydrolipoyllysine-residue acetyltransferase): sucB, F5544_18895. Alternatively: 2 Reduced ferredoxin + Acetyl-CoA + CO2 + 2 H+ <=> 2 Oxidized ferredoxin + Pyruvate + CoA (R01196, EC 1.2.7.11). Catalysed by 2-oxoglutarate/2-oxoacid ferredoxin oxidoreductase subunit alpha: F5544_28135; 2-oxoglutarate/2-oxoacid ferredoxin oxidoreductase subunit beta: F5544_28140.
4. Enzyme N6-(dihydrolipoyl)lysine <=> Enzyme N6-(lipoyl)lysine. Reaction R07618 (lpdA), as in step 6 of module M00009.

[Phosphatidylcholine (PC) biosynthesis, PE => PC (module M00091, complete in this genome)]
1. Phosphatidylethanolamine <=> Phosphatidyl-N-methylethanolamine. S-Adenosyl-L-methionine + Phosphatidylethanolamine <=> S-Adenosyl-L-homocysteine + Phosphatidyl-N-methylethanolamine (R02056, EC 2.1.1.17). Catalysed by phosphatidylethanolamine/phosphatidyl-N-methylethanolamine N-methyltransferase: F5544_25345.
2. Phosphatidyl-N-methylethanolamine <=> Phosphatidyl-N-dimethylethanolamine. S-Adenosyl-L-methionine + Phosphatidyl-N-methylethanolamine <=> S-Adenosyl-L-homocysteine + Phosphatidyl-N-dimethylethanolamine (R03424, EC 2.1.1.71). Catalysed by phosphatidylethanolamine/phosphatidyl-N-methylethanolamine N-methyltransferase: F5544_25345.
3. Phosphatidyl-N-dimethylethanolamine <=> Phosphatidylcholine. S-Adenosyl-L-methionine + Phosphatidyl-N-dimethylethanolamine <=> S-Adenosyl-L-homocysteine + Phosphatidylcholine (R01320, EC 2.1.1.71). Catalysed by phosphatidylethanolamine/phosphatidyl-N-methylethanolamine N-methyltransferase: F5544_25345.

[Phosphatidylethanolamine (PE) biosynthesis, PA => PS => PE (module M00093, complete in this genome)]
1. Phosphatidate <=> CDP-diacylglycerol. CTP + Phosphatidate <=> Diphosphate + CDP-diacylglycerol (R01799, EC 2.7.7.41). Catalysed by phosphatidate cytidylyltransferase: F5544_33625.
2. CDP-diacylglycerol <=> Phosphatidylserine. CDP-diacylglycerol + L-Serine <=> CMP + Phosphatidylserine (R01800, EC 2.7.8.8). Catalysed by CDP-diacylglycerol---serine O-phosphatidyltransferase: F5544_42065.
3. Phosphatidylserine <=> Phosphatidylethanolamine. Phosphatidylserine <=> Phosphatidylethanolamine + CO2 (R02055, EC 4.1.1.65). Catalysed by phosphatidylserine decarboxylase: F5544_42070.

[GDP-Man biosynthesis, Fru-6P => GDP-Man (module M01000, complete in this genome)]
1. D-Fructose 6-phosphate <=> D-Mannose 6-phosphate. D-Mannose 6-phosphate <=> D-Fructose 6-phosphate (R00772, EC 5.3.1.8). Catalysed by mannose-6-phosphate isomerase: F5544_30355, F5544_30415, manA (F5544_37105).
2. D-Mannose 6-phosphate <=> D-Mannose 1-phosphate (R01818, EC 5.4.2.8). Catalysed by phosphomannomutase: F5544_06515, F5544_37095.
3. D-Mannose 1-phosphate <=> GDP-mannose. GTP + D-Mannose 1-phosphate <=> Diphosphate + GDP-mannose (R00885, EC 2.7.7.13). Catalysed by mannose-1-phosphate guanylyltransferase: F5544_37190.

[Phosphate acetyltransferase-acetate kinase pathway, acetyl-CoA => acetate (module M00579, complete in this genome)]
1. Acetyl-CoA <=> Acetyl phosphate. Acetyl-CoA + Orthophosphate <=> CoA + Acetyl phosphate (R00230, EC 2.3.1.8). Catalysed by phosphate acetyltransferase: F5544_42520.
2. Acetyl phosphate <=> Acetate. ATP + Acetate <=> ADP + Acetyl phosphate (R00315, EC 2.7.2.1). Catalysed by acetate kinase: F5544_42515.

[Proline degradation, proline => glutamate (module M00970, complete in this genome)]
1. L-Proline <=> (S)-1-Pyrroline-5-carboxylate. L-Proline + Quinone <=> (S)-1-Pyrroline-5-carboxylate + Hydroquinone (R01253, EC 1.5.5.2). Catalysed by proline dehydrogenase: F5544_19515.
2. (S)-1-Pyrroline-5-carboxylate <=> L-Glutamate 5-semialdehyde. L-Glutamate 5-semialdehyde <=> (S)-1-Pyrroline-5-carboxylate + H2O (R03314). Non-enzymatic.
3. L-Glutamate 5-semialdehyde <=> L-Glutamate. L-Glutamate 5-semialdehyde + NADP+ + H2O <=> L-Glutamate + NADPH + H+ (R13148, EC 1.2.1.88). Catalysed by 1-pyrroline-5-carboxylate dehydrogenase: pruA (F5544_19510), pruA (F5544_37845).

[UDP-Galf biosynthesis, UDP-Glc => UDP-Galf (module M01004, complete in this genome)]
1. UDP-glucose <=> UDP-alpha-D-galactose (R00291, EC 5.1.3.2). Catalysed by UDP-glucose 4-epimerase: F5544_10275, F5544_10745, F5544_10895, galE (F5544_29685), F5544_38715, F5544_41350.
2. UDP-alpha-D-galactose <=> UDP-alpha-D-galactofuranose (R00505, EC 5.4.99.9). Catalysed by UDP-galactopyranose mutase: glf (F5544_00785).

[Reductive citrate cycle (Arnon-Buchanan cycle) (module M00173, partly present)]
1. Acetyl-CoA <=> Pyruvate. Reaction R01196 (F5544_28135, F5544_28140), as in the alternative to steps 1-3 of module M00307.
2. Pyruvate <=> Phosphoenolpyruvate. ATP + Pyruvate + H2O <=> AMP + Phosphoenolpyruvate + Orthophosphate (R00199, EC 2.7.9.2). Catalysed by pyruvate, water dikinase: F5544_23250, ppsA (F5544_23255), F5544_30085.
3. Phosphoenolpyruvate <=> Oxaloacetate. Orthophosphate + Oxaloacetate <=> H2O + Phosphoenolpyruvate + CO2 (R00345, EC 4.1.1.31). Catalysed by phosphoenolpyruvate carboxylase: F5544_16420.
  Alternative to steps 2-3: Pyruvate <=> Oxaloacetate. ATP + Pyruvate + HCO3- <=> ADP + Orthophosphate + Oxaloacetate (R00344, EC 6.4.1.1). Catalysed by pyruvate carboxylase: F5544_34090.
4. Oxaloacetate <=> (S)-Malate. Reaction R00342 (F5544_28155), as in step 10 of module M00009.
5. (S)-Malate <=> Fumarate. Reaction R01082 (F5544_26870, F5544_38335), as in step 9 of module M00009.
6. Fumarate <=> Succinate. Reaction R02164 (F5544_06430, F5544_44975, sdhB, F5544_44980, sdhC), as in step 8 of module M00009.
7. Succinate <=> Succinyl-CoA. Reaction R00405 (sucD, sucC), as in step 7 of module M00009.
8. Succinyl-CoA <=> 2-Oxoglutarate. Reaction R01197 (F5544_28135, F5544_28140), as in the alternative to steps 4-5 of module M00009.
9. 2-Oxoglutarate <=> Isocitrate. Reaction R00267 (F5544_06130), as in step 3 of module M00009.
10. Isocitrate <=> cis-Aconitate. Reaction R01900 (F5544_13370, acnA), as in step 2 of module M00009.
11. cis-Aconitate <=> Citrate. Reaction R01325 (F5544_13370, acnA), as in step 2 of module M00009.
12. Citrate <=> (3S)-Citryl-CoA. Reaction R01322.
13. (3S)-Citryl-CoA <=> Oxaloacetate + Acetyl-CoA. Reaction R00354.

[Cobalamin biosynthesis, aerobic, uroporphyrinogen III => precorrin 2 => cobyrinate a,c-diamide (module M00925, partly present)]
1. Uroporphyrinogen III <=> Precorrin 2. Reaction R03194 (cobA, F5544_41315), as in step 6 of module M00846.
2. Precorrin 2 <=> Precorrin 3A. S-Adenosyl-L-methionine + Precorrin 2 <=> S-Adenosyl-L-homocysteine + Precorrin 3A + H+ (R03948, EC 2.1.1.130). Catalysed by precorrin-2 C20-methyltransferase / precorrin-3B C17-methyltransferase: F5544_26305.
3. Precorrin 3A <=> Precorrin 3B. Precorrin 3A + Oxygen + NADH + H+ <=> Precorrin 3B + NAD+ + H2O (R05217, EC 1.14.13.83). Catalysed by precorrin-3B synthase: cobG (F5544_26280).
4. Precorrin 3B <=> Precorrin 4. S-Adenosyl-L-methionine + Precorrin 3B <=> S-Adenosyl-L-homocysteine + Precorrin 4 (R05180, EC 2.1.1.131). Catalysed by precorrin-2 C20-methyltransferase / precorrin-3B C17-methyltransferase: F5544_26305.
5. Precorrin 4 <=> Precorrin 5. S-Adenosyl-L-methionine + Precorrin 4 <=> S-Adenosyl-L-homocysteine + Precorrin 5 (R05181, EC 2.1.1.133). Catalysed by precorrin-4/cobalt-precorrin-4 C11-methyltransferase: cobM (F5544_40420).
6. Precorrin 5 <=> Precorrin 6X. Precorrin 6X + Acetate + S-Adenosyl-L-homocysteine <=> Precorrin 5 + S-Adenosyl-L-methionine + H2O (R05219, EC 2.1.1.152). Catalysed by precorrin-6A synthase: F5544_40325.
7. Precorrin 6X <=> Precorrin 6Y. Precorrin 6Y + NADP+ <=> Precorrin 6X + NADPH + H+ (R05150, EC 1.3.1.54). Catalysed by precorrin-6A/cobalt-precorrin-6A reductase: F5544_26325.
8. Precorrin 6Y <=> Precorrin 8X. 2 S-Adenosyl-L-methionine + Precorrin 6Y <=> 2 S-Adenosyl-L-homocysteine + Precorrin 8X + CO2 (R05149, EC 2.1.1.132). Catalysed by precorrin-6B C5,15-methyltransferase / cobalt-precorrin-6B C5,C15-methyltransferase: cbiE (F5544_26330).
9. Precorrin 8X <=> Hydrogenobyrinate (R05177, EC 5.4.99.61). Catalysed by precorrin-8X/cobalt-precorrin-8 methylmutase: F5544_26300.
10. Hydrogenobyrinate <=> Hydrogenobyrinate a,c diamide. Hydrogenobyrinate + 2 L-Glutamine + 2 ATP + 2 H2O <=> Hydrogenobyrinate a,c diamide + 2 Orthophosphate + 2 L-Glutamate + 2 ADP (R05224, EC 6.3.5.9). Catalysed by cobyrinic acid a,c-diamide synthase: F5544_32585.
11. Hydrogenobyrinate a,c diamide <=> Cob(II)yrinate a,c diamide. Hydrogenobyrinate a,c diamide + Cobalt ion + ATP + H2O <=> Cob(II)yrinate a,c diamide + Orthophosphate + ADP + H+ (R05227, EC 6.6.1.2). Catalysed by cobaltochelatase CobN: cobN (F5544_26270).

[Heme biosynthesis, plants and bacteria, glutamate => heme (module M00121, partly present)]
1. L-Glutamate <=> L-Glutamyl-tRNA(Glu). tRNA(Glu) + L-Glutamate + ATP <=> L-Glutamyl-tRNA(Glu) + Diphosphate + AMP (R05578, EC 6.1.1.17). Catalysed by glutamyl-tRNA synthetase: F5544_01280, F5544_34290.
2. L-Glutamyl-tRNA(Glu) <=> (S)-4-Amino-5-oxopentanoate. Reaction R04109 (F5544_41325), as in step 1 of module M00926.
3. (S)-4-Amino-5-oxopentanoate <=> 5-Aminolevulinate. Reaction R02272 (F5544_08375, F5544_09830, F5544_17110, F5544_20385, hemL), as in step 2 of module M00926.
4. 5-Aminolevulinate <=> Porphobilinogen. Reaction R00036 (hemB), as in step 3 of module M00926.
5. Porphobilinogen <=> Hydroxymethylbilane. Reaction R00084 (hemC), as in step 4 of module M00926.
6. Hydroxymethylbilane <=> Uroporphyrinogen III. Reaction R03165 (F5544_36700, F5544_41315), as in step 5 of module M00926.
7. Uroporphyrinogen III <=> Coproporphyrinogen III. Reaction R03197 (hemE), as in step 6 of module M00926.
8. Coproporphyrinogen III <=> Protoporphyrinogen IX. Reaction R03220 or R06895.
9. Protoporphyrinogen IX <=> Protoporphyrin. Protoporphyrinogen IX + 3 Oxygen <=> Protoporphyrin + 3 Hydrogen peroxide (R03222, EC 1.3.3.4). Catalysed by protoporphyrinogen/coproporphyrinogen III oxidase: F5544_29320. Alternatively: Protoporphyrinogen IX + 3 Quinone <=> Protoporphyrin + 3 Hydroquinone (R09489, EC 1.3.5.3). Catalysed by menaquinone-dependent protoporphyrinogen oxidase: F5544_23265.
10. Protoporphyrin <=> Heme. Protoporphyrin + Fe2+ <=> Heme + 2 H+ (R00310, EC 4.98.1.1). Catalysed by protoporphyrin/coproporphyrin ferrochelatase: F5544_27295.

[Methionine biosynthesis, aspartate => homoserine => methionine (module M00017, partly present)]
1. L-Aspartate <=> 4-Phospho-L-aspartate. Reaction R00480 (F5544_01770), as in step 1 of module M00016.
2. 4-Phospho-L-aspartate <=> L-Aspartate 4-semialdehyde. Reaction R02291 (F5544_01775), as in step 2 of module M00016.
3. L-Aspartate 4-semialdehyde <=> L-Homoserine. Reaction R01773 (F5544_07470), as in step 3 of module M00018. Alternatively: Reaction R01775 (F5544_07470), as in step 3 of module M00018.
4. L-Homoserine <=> O-Succinyl-L-homoserine. Succinyl-CoA + L-Homoserine <=> CoA + O-Succinyl-L-homoserine (R01777, EC 2.3.1.46). Catalysed by homoserine O-acetyltransferase/O-succinyltransferase: F5544_06105, F5544_25510.
5. O-Succinyl-L-homoserine <=> L-Cystathionine. O-Succinyl-L-homoserine + L-Cysteine <=> L-Cystathionine + Succinate (R03260, EC 2.5.1.48). Catalysed by cystathionine gamma-synthase: F5544_38855.
6. From the product of step 3: L-Homoserine <=> O-Phospho-L-homoserine. Reaction R01771 (F5544_07480), as in step 4 of module M00018.
7. O-Phospho-L-homoserine <=> L-Cystathionine. Reaction R13363.
8. L-Cystathionine <=> L-Homocysteine. Reaction R01286.
9. L-Homocysteine <=> L-Methionine. 5-Methyltetrahydrofolate + L-Homocysteine <=> Tetrahydrofolate + L-Methionine (R00946, EC 2.1.1.13). Catalysed by 5-methyltetrahydrofolate--homocysteine methyltransferase: F5544_26780, F5544_26785. Alternatively: 5-Methyltetrahydropteroyltri-L-glutamate + L-Homocysteine <=> Tetrahydropteroyltri-L-glutamate + L-Methionine (R04405, EC 2.1.1.14). Catalysed by 5-methyltetrahydropteroyltriglutamate--homocysteine methyltransferase: metE (F5544_34105), metE (F5544_41660).

[Leucine degradation, leucine => acetoacetate + acetyl-CoA (module M00036, partly present)]
1. L-Leucine <=> 4-Methyl-2-oxopentanoate. L-Leucine + 2-Oxoglutarate <=> 4-Methyl-2-oxopentanoate + L-Glutamate (R01090, EC 2.6.1.42). Catalysed by branched-chain amino acid aminotransferase: F5544_10515, F5544_14885.
2. 4-Methyl-2-oxopentanoate + Enzyme N6-(lipoyl)lysine => [Dihydrolipoyllysine-residue (2-methylpropanoyl)transferase] S-(3-methylbutanoyl)dihydrolipoyllysine. 4-Methyl-2-oxopentanoate + Thiamin diphosphate <=> 3-Methyl-1-hydroxybutyl-ThPP + CO2 (R07601, EC 1.2.4.4). Catalysed by 2-oxoisovalerate dehydrogenase E1 component subunit alpha: pdhA (F5544_07060); 2-oxoisovalerate dehydrogenase E1 component subunit beta: F5544_07055; 2-oxoisovalerate dehydrogenase E1 component: F5544_27610. Then: 3-Methyl-1-hydroxybutyl-ThPP + Enzyme N6-(lipoyl)lysine <=> [Dihydrolipoyllysine-residue (2-methylpropanoyl)transferase] S-(3-methylbutanoyl)dihydrolipoyllysine + Thiamin diphosphate (R07602, EC 1.2.4.4). Catalysed by 2-oxoisovalerate dehydrogenase E1 component subunit alpha: pdhA; 2-oxoisovalerate dehydrogenase E1 component subunit beta: F5544_07055; 2-oxoisovalerate dehydrogenase E1 component: F5544_27610.
3. [Dihydrolipoyllysine-residue (2-methylpropanoyl)transferase] S-(3-methylbutanoyl)dihydrolipoyllysine <=> 3-Methylbutanoyl-CoA + Enzyme N6-(dihydrolipoyl)lysine. 3-Methylbutanoyl-CoA + Enzyme N6-(dihydrolipoyl)lysine <=> CoA + [Dihydrolipoyllysine-residue (2-methylpropanoyl)transferase] S-(3-methylbutanoyl)dihydrolipoyllysine (R04097, EC 2.3.1.168). Catalysed by 2-oxoisovalerate dehydrogenase E2 component (dihydrolipoyl transacylase): F5544_07045.
4. Enzyme N6-(dihydrolipoyl)lysine <=> Enzyme N6-(lipoyl)lysine. Reaction R07618 (lpdA), as in step 6 of module M00009.
5. From the product of step 3: 3-Methylbutanoyl-CoA <=> 3-Methylcrotonyl-CoA. 3-Methylbutanoyl-CoA + FAD <=> 3-Methylcrotonyl-CoA + FADH2 (R04095, EC 1.3.8.7). Catalysed by acyl-CoA dehydrogenase: F5544_02490, F5544_13345, F5544_14160, F5544_20640, F5544_21005, F5544_32395, F5544_35955, F5544_36165, F5544_42200, F5544_42430.
